linustatin bioactivation in an organism or community that the file does not name
Subsystem of L_lactis_310 (DriesClose/Validation-PaRMMoSaHN), a genome-scale metabolic model of an organism or community that the file does not name. It holds 15 reactions and 7 genes.

- H2O + CELB → 2 beta-D-Glucose in the cytosol. cellobiose glucohydrolase (EC 3.2.1.21), encoded by MAHDIM_01490 or MAHDIM_02715 or MAHDIM_04840 or MAHDIM_07670 or MAHDIM_07930 or MAHDIM_08090 or MAHDIM_09415.
- H2O + CELB → 2 D-Glucose in the cytosol. cellobiose glucohydrolase (EC 3.2.1.21), encoded by MAHDIM_01490 or MAHDIM_02715 or MAHDIM_04840 or MAHDIM_07670 or MAHDIM_07930 or MAHDIM_08090 or MAHDIM_09415.
- H2O + alpha-Methyl-D-glucoside ⇌ D-Glucose + Methanol in the cytosol. beta-glucosidase (methyl-alpha-D-glucoside) (EC 3.2.1.21), encoded by MAHDIM_01490 or MAHDIM_02715 or MAHDIM_04840 or MAHDIM_07670 or MAHDIM_07930 or MAHDIM_08090 or MAHDIM_09415.
- H2O + beta-Methylglucoside ⇌ D-Glucose + Methanol in the cytosol. beta-glucosidase (EC 3.2.1.21), encoded by MAHDIM_01490 or MAHDIM_02715 or MAHDIM_04840 or MAHDIM_07670 or MAHDIM_07930 or MAHDIM_08090 or MAHDIM_09415.
- H2O + beta-D-Glucosyl-2-coumarinate → D-Glucose + 2-Coumarinate in the cytosol. beta-D-Glucosyl-2-coumarinate glucohydrolase (EC 3.2.1.21), encoded by MAHDIM_01490 or MAHDIM_02715 or MAHDIM_04840 or MAHDIM_07670 or MAHDIM_07930 or MAHDIM_08090 or MAHDIM_09415.
- H2O + D-Glucoside → D-Glucose + ROH in the cytosol. D-Glucoside glucohydrolase (EC 3.2.1.21), encoded by MAHDIM_01490 or MAHDIM_02715 or MAHDIM_04840 or MAHDIM_07670 or MAHDIM_07930 or MAHDIM_08090 or MAHDIM_09415.
- H2O + Cyanoglycoside → D-Glucose + Cyanohydrin in the cytosol. Cyanoglycoside glucohydrolase (EC 3.2.1.21), encoded by MAHDIM_01490 or MAHDIM_02715 or MAHDIM_04840 or MAHDIM_07670 or MAHDIM_07930 or MAHDIM_08090 or MAHDIM_09415. KEGG R04949; MetaNetX MNXR109242.
- H2O + beta-Cellobiose → 2 beta-D-Glucose in the cytosol. cellobiose glucohydrolase (EC 3.2.1.21), encoded by MAHDIM_01490 or MAHDIM_02715 or MAHDIM_04840 or MAHDIM_07670 or MAHDIM_07930 or MAHDIM_08090 or MAHDIM_09415.
- H2O + alpha-Cellobiose → 2 ALPHA-D-GLUCOSE in the cytosol. cellobiose glucohydrolase (EC 3.2.1.21), encoded by MAHDIM_01490 or MAHDIM_02715 or MAHDIM_04840 or MAHDIM_07670 or MAHDIM_07930 or MAHDIM_08090 or MAHDIM_09415.
- H2O + Cyanoglycoside → beta-D-Glucose + Cyanohydrin in the cytosol. Cyanoglycoside glucohydrolase (EC 3.2.1.21), encoded by MAHDIM_01490 or MAHDIM_02715 or MAHDIM_04840 or MAHDIM_07670 or MAHDIM_07930 or MAHDIM_08090 or MAHDIM_09415.
- H2O + Cyanoglycoside → Cyanohydrin + ALPHA-D-GLUCOSE in the cytosol. Cyanoglycoside glucohydrolase (EC 3.2.1.21), encoded by MAHDIM_01490 or MAHDIM_02715 or MAHDIM_04840 or MAHDIM_07670 or MAHDIM_07930 or MAHDIM_08090 or MAHDIM_09415.
- H2O + beta-D-Glucosyl-2-coumarinate → beta-D-Glucose + 2-Coumarinate in the cytosol. beta-D-Glucosyl-2-coumarinate glucohydrolase (EC 3.2.1.21), encoded by MAHDIM_01490 or MAHDIM_02715 or MAHDIM_04840 or MAHDIM_07670 or MAHDIM_07930 or MAHDIM_08090 or MAHDIM_09415.
- H2O + beta-D-Glucosyl-2-coumarinate → 2-Coumarinate + ALPHA-D-GLUCOSE in the cytosol. beta-D-Glucosyl-2-coumarinate glucohydrolase (EC 3.2.1.21), encoded by MAHDIM_01490 or MAHDIM_02715 or MAHDIM_04840 or MAHDIM_07670 or MAHDIM_07930 or MAHDIM_08090 or MAHDIM_09415.
- H2O + Cellulose → beta-D-Glucose in the cytosol. 1,4-beta-D-Glucan glucohydrolase (EC 3.2.1.21), encoded by MAHDIM_01490 or MAHDIM_02715 or MAHDIM_04840 or MAHDIM_07670 or MAHDIM_07930 or MAHDIM_08090 or MAHDIM_09415.
- 499 H2O + Cellulose-e0 → 500 D-Glucose in the extracellular space. Extracellular cellulose degradation (EC 3.2.1.21), encoded by MAHDIM_01490 or MAHDIM_02715 or MAHDIM_04840 or MAHDIM_07670 or MAHDIM_07930 or MAHDIM_08090 or MAHDIM_09415.

Genes: MAHDIM_01490, MAHDIM_02715, MAHDIM_04840, MAHDIM_07670, MAHDIM_07930, MAHDIM_08090, MAHDIM_09415